Folate biosynthesis in an organism or community that the file does not name
Subsystem of 1496.5991.PATRIC.KEGGprot.bhi (csbl/cdifficile_diet_interactions), a genome-scale metabolic model of an organism or community that the file does not name. It holds 12 reactions and 17 genes.
The model file names no subsystems; reactions are grouped by the subsystem or pathway that their identifiers have in BiGG, VMH, KEGG or MetaCyc, so a group may be only a fragment of its pathway.
The model names genes by KEGG entries, such as ccoc:CCON33237_0885. These are probably homologs, not this organism's own genes.

- H2O + GTP => Formamidopyrimidine nucleoside triphosphate + H+ in the cytosol. Gtp 8,9-Hydrolase (EC 3.5.4.16), encoded by ccoc:CCON33237_0885 or cdf:CD630_14490 or fva:FV113G1_34140.
- H2O + Formamidopyrimidine nucleoside triphosphate <=> Formate + 2,5-Diaminopyrimidine nucleoside triphosphate + H+ in the cytosol. Formamidopyrimidine Nucleoside Triphosphate Amidohydrolase (EC 3.5.4.16), encoded by ccoc:CCON33237_0885 or cdf:CD630_14490 or fva:FV113G1_34140.
- 2,5-Diaminopyrimidine nucleoside triphosphate <=> 2,5-Diamino-6-(5'-triphosphoryl-3',4'-trihydroxy-2'-oxopentyl)- amino-4-oxopyrimidine in the cytosol. 2,5-Diaminopyrimidine Nucleoside Triphosphate Mutase (EC 3.5.4.16), encoded by ccoc:CCON33237_0885 or cdf:CD630_14490 or fva:FV113G1_34140.
- 2,5-Diamino-6-(5'-triphosphoryl-3',4'-trihydroxy-2'-oxopentyl)- amino-4-oxopyrimidine => 7,8-Dihydroneopterin 3'-triphosphate + H2O in the cytosol. 2-Amino-4-Hydroxy-6-(Erythro-1,2,3-Trihydroxypropyl) Dihydropteridine Triphosphate Hydrolase (EC 3.5.4.16), encoded by ccoc:CCON33237_0885 or cdf:CD630_14490 or fva:FV113G1_34140.
- 3 H2O + 7,8-Dihydroneopterin 3'-triphosphate => Dihydroneopterin + 3 Phosphate + 2 H+ in the cytosol. 2-Amino-4-Hydroxy-6-(Erythro-1,2,3-Trihydroxypropyl) Dihydropteridine Triphosphate Phosphohydrolase (Alkaline Optimum) (EC 3.1.3.1), encoded by llm:llmg_1854 or pmo:Pmob_1448.
- Dihydroneopterin <=> Glycolaldehyde + 6-hydroxymethyl dihydropterin in the cytosol. Dihydroneopterin Aldolase (EC 4.1.2.25), encoded by cdc:CD196_1323.
- 6-hydroxymethyl dihydropterin + ATP <=> 2-Amino-4-hydroxy-6-hydroxymethyl-7-8-dihydropteridinediphosphate + AMP + 2 H+ in the cytosol. 2-amino-4-hydroxy-6-hydroxymethyldihydropteridine diphosphokinase (EC 2.7.6.3), encoded by cdf:CD630_14520.
- ABEE + 2-Amino-4-hydroxy-6-hydroxymethyl-7-8-dihydropteridinediphosphate => Dihydropteroate + PPi in the cytosol. (2-amino-4-hydroxy-7,8-dihydropteridin-6-yl)methyl-diphosphate:4-aminobenzoate 2-amino-4-hydroxydihydropteridine-6-methenyltransferase (EC 2.5.1.15), encoded by pdc:CDIF630_01614.
- ATP + L-Glutamate + Dihydropteroate => ADP + Phosphate + H+ + Dihydrofolate in the cytosol. 7,8-dihydrofolate synthetase (EC 6.3.2.12, 6.3.2.17), encoded by erm:EYR00_09860 or cdf:CD630_32530.
- L-Glutamine + Chorismate <=> ADC + L-Glutamate in the cytosol. Aminodeoxychorismate Synthase (EC 2.6.1.85), encoded by cdf:CD630_14450 or cdc:CD196_1318.
- ADC => Pyruvate + H+ + ABEE in the cytosol. Aminodeoxychorismate Lyase (EC 4.1.3.38), encoded by cdf:CD630_14470 or cst:CLOST_1762.
- H2O + GTP => 8-amino-2,12,12-trihydroxy-4,4a,5a,6,9,10,11,11a,12,12a-decahydro-[1,3,2]dioxaphosphinino[4',5':5,6]pyrano[3,2-g]pteridine 2-oxide + PPi + H+ in the cytosol. Molybdenum Cofactor Biosynthesis Protein 1 (EC 4.1.99.18), encoded by cdf:CD630_17130 or csep:CP523_15675 or mev:Metev_1605.

Genes: ccoc:CCON33237_0885, cdf:CD630_14490, fva:FV113G1_34140, llm:llmg_1854, pmo:Pmob_1448, cdf:CD630_14450, cdc:CD196_1318, cdf:CD630_17130, csep:CP523_15675, mev:Metev_1605, cdf:CD630_14520, cdc:CD196_1323, pdc:CDIF630_01614, cdf:CD630_14470, cst:CLOST_1762, erm:EYR00_09860, cdf:CD630_32530